One subsystem of AGORA2 Aggregatibacter aphrophilus ATCC 33389, a genome-scale metabolic model of Aggregatibacter aphrophilus ATCC 33389, version 2.01: 263 reactions (part 1 of 2).

reaction | equation | compartment | EC | gene rule | PMID
meso-2,6-Diaminoheptanedioate diffusion extracellular to periplasm | meso-2,6-Diaminoheptanedioate [extracellular space] <=> meso-2,6-Diaminoheptanedioate [periplasm] | several | - | - | -
M-diaminopimelic acid ABC transport, periplasmatic | meso-2,6-Diaminoheptanedioate [periplasm] + ATP [cytosol] + H2O [cytosol] => meso-2,6-Diaminoheptanedioate [cytosol] + ADP [cytosol] + H+ [cytosol] + phosphate [cytosol] | several | - | - | -
5-Fluorouracil diffusion extracellular to periplasm | 5-Fluorouracil [extracellular space] <=> 5-Fluorouracil [periplasm] | several | - | - | -
5-Fluorouracil transport via Faciliated Diffusion, periplasmatic | 5-Fluorouracil [periplasm] <=> 5-Fluorouracil [cytosol] | several | - | - | -
7-Aminoclonazepam diffusion extracellular to periplasm | 7-Aminoclonazepam [extracellular space] <=> 7-Aminoclonazepam [periplasm] | several | - | - | -
7-Aminoclonazepam transport, reversible, hypothetical reaction, periplasmatic | 7-Aminoclonazepam [periplasm] <=> 7-Aminoclonazepam [cytosol] | several | - | - | -
acetaldehyde diffusion extracellular to periplasm | Acetaldehyde [extracellular space] <=> Acetaldehyde [periplasm] | several | - | - | -
Acetaldehyde Reversible Transport, periplasmatic | Acetaldehyde [periplasm] <=> Acetaldehyde [cytosol] | several | - | - | -
N-acetyl-D-glucosamine diffusion extracellular to periplasm | N-acetyl-D-glucosamine [extracellular space] <=> N-acetyl-D-glucosamine [periplasm] | several | - | - | -
N-Acetyl-D-glucosamine transport via PEP:Pyr PTS, periplasmatic | N-acetyl-D-glucosamine [periplasm] + Phosphoenolpyruvate [cytosol] => N-acetyl-D-glucosamine 6-phosphate(2-) [cytosol] + Pyruvate [cytosol] | several | - | - | -
acetate diffusion extracellular to periplasm | Acetate [extracellular space] <=> Acetate [periplasm] | several | - | - | -
acetate transporter, periplasmatic | Acetate [periplasm] <=> Acetate [cytosol] | several | - | - | -
Adenosylcobalamin diffusion extracellular to periplasm | Adenosylcobalamin [extracellular space] <=> Adenosylcobalamin [periplasm] | several | - | - | -
Adenosylcobalamin transport via ABC system, periplasmatic | Adenosylcobalamin [periplasm] + ATP [cytosol] + H2O [cytosol] => Adenosylcobalamin [cytosol] + ADP [cytosol] + H+ [cytosol] + phosphate [cytosol] | several | - | - | -
2-Oxoglutarate diffusion extracellular to periplasm | 2-Oxoglutarate [extracellular space] <=> 2-Oxoglutarate [periplasm] | several | - | - | -
2-oxoglutarate reversible transport via symport, periplasmatic | 2-Oxoglutarate [periplasm] + H+ [periplasm] <=> 2-Oxoglutarate [cytosol] + H+ [cytosol] | several | - | - | -
L-alanyl-L-aspartate diffusion extracellular to periplasm | L-alanyl-L-aspartate [extracellular space] <=> L-alanyl-L-aspartate [periplasm] | several | - | - | -
L-alanyl-L-aspartate transport via ABC system, periplasmatic | L-alanyl-L-aspartate [periplasm] + ATP [cytosol] + H2O [cytosol] => ADP [cytosol] + L-alanyl-L-aspartate [cytosol] + H+ [cytosol] + phosphate [cytosol] | several | - | - | -
L-alanyl-L-glutamine diffusion extracellular to periplasm | L-alanyl-L-glutamine [extracellular space] <=> L-alanyl-L-glutamine [periplasm] | several | - | - | -
L-alanyl-L-glutamine transport via ABC system, periplasmatic | L-alanyl-L-glutamine [periplasm] + ATP [cytosol] + H2O [cytosol] => ADP [cytosol] + L-alanyl-L-glutamine [cytosol] + H+ [cytosol] + phosphate [cytosol] | several | - | - | -
L-alanyl-L-glutamate diffusion extracellular to periplasm | L-alanyl-L-glutamate [extracellular space] <=> L-alanyl-L-glutamate [periplasm] | several | - | - | -
L-alanyl-L-glutamate transport via ABC system, periplasmatic | L-alanyl-L-glutamate [periplasm] + ATP [cytosol] + H2O [cytosol] => ADP [cytosol] + L-alanyl-L-glutamate [cytosol] + H+ [cytosol] + phosphate [cytosol] | several | - | - | -
L-alanylglycine diffusion extracellular to periplasm | L-alanylglycine [extracellular space] <=> L-alanylglycine [periplasm] | several | - | - | -
L-alanylglycine transport via ABC system, periplasmatic | L-alanylglycine [periplasm] + ATP [cytosol] + H2O [cytosol] => ADP [cytosol] + L-alanylglycine [cytosol] + H+ [cytosol] + phosphate [cytosol] | several | - | - | -
L-alanyl-L-histidine diffusion extracellular to periplasm | L-alanyl-L-histidine [extracellular space] <=> L-alanyl-L-histidine [periplasm] | several | - | - | -
L-alanyl-L-histidine transport via ABC system, periplasmatic | L-alanyl-L-histidine [periplasm] + ATP [cytosol] + H2O [cytosol] => ADP [cytosol] + L-alanyl-L-histidine [cytosol] + H+ [cytosol] + phosphate [cytosol] | several | - | - | -
L-alanyl-L-leucine diffusion extracellular to periplasm | L-alanyl-L-leucine [extracellular space] <=> L-alanyl-L-leucine [periplasm] | several | - | - | -
L-alanyl-L-leucine transport via ABC system, periplasmatic | L-alanyl-L-leucine [periplasm] + ATP [cytosol] + H2O [cytosol] => ADP [cytosol] + L-alanyl-L-leucine [cytosol] + H+ [cytosol] + phosphate [cytosol] | several | - | - | -
L-alanyl-L-threonine diffusion extracellular to periplasm | L-alanyl-L-threonine [extracellular space] <=> L-alanyl-L-threonine [periplasm] | several | - | - | -
L-alanyl-L-threonine transport via ABC system, periplasmatic | L-alanyl-L-threonine [periplasm] + ATP [cytosol] + H2O [cytosol] => ADP [cytosol] + L-alanyl-L-threonine [cytosol] + H+ [cytosol] + phosphate [cytosol] | several | - | - | -
L-alanine diffusion extracellular to periplasm | L-alanine [extracellular space] <=> L-alanine [periplasm] | several | - | - | -
L-Alanine Reversible Transport via Proton Symport, periplasmatic | L-alanine [periplasm] + H+ [periplasm] <=> L-alanine [cytosol] + H+ [cytosol] | several | - | - | -
7-Amino Nitrozepam diffusion extracellular to periplasm | 7-Amino Nitrozepam [extracellular space] <=> 7-Amino Nitrozepam [periplasm] | several | - | - | -
7-Amino Nitrozepam transport, reversible, hypothetical reaction, periplasmatic | 7-Amino Nitrozepam [periplasm] <=> 7-Amino Nitrozepam [cytosol] | several | - | - | -
Arbutin diffusion extracellular to periplasm | Arbutin [extracellular space] <=> Arbutin [periplasm] | several | - | - | -
arbutin transport via PEP:Pyr PTS, periplasmatic | Arbutin [periplasm] + Phosphoenolpyruvate [cytosol] => Arbutin 6-phosphate [cytosol] + Pyruvate [cytosol] | several | - | - | -
L-arginine diffusion extracellular to periplasm | L-arginine [extracellular space] <=> L-arginine [periplasm] | several | - | - | -
L-arginine transport via ABC system, periplasmatic | L-arginine [periplasm] + ATP [cytosol] + H2O [cytosol] => ADP [cytosol] + L-arginine [cytosol] + H+ [cytosol] + phosphate [cytosol] | several | 3.6.3.21 | - | -
Y+Lat2 Utilized Transport, periplasmatic | L-arginine [periplasm] + Ornithine [cytosol] <=> L-arginine [cytosol] + Ornithine [periplasm] | several | - | - | -
Ornithine diffusion extracellular to periplasm | Ornithine [extracellular space] <=> Ornithine [periplasm] | several | - | - | -
L-asparagine diffusion extracellular to periplasm | L-asparagine [extracellular space] <=> L-asparagine [periplasm] | several | - | - | -
L-asparagine reversible transport via proton symport, periplasmatic | L-asparagine [periplasm] + H+ [periplasm] <=> L-asparagine [cytosol] + H+ [cytosol] | several | - | - | -
L-aspartate diffusion extracellular to periplasm | L-aspartate [extracellular space] <=> L-aspartate [periplasm] | several | - | - | -
L-asparate transport via proton symport (3 H), periplasmatic | L-aspartate [periplasm] + 3 H+ [periplasm] => L-aspartate [cytosol] + 3 H+ [cytosol] | several | - | - | -
L-aspartate transport in via proton symport, periplasmatic | L-aspartate [periplasm] + H+ [periplasm] => L-aspartate [cytosol] + H+ [cytosol] | several | - | - | -
chenodeoxycholate diffusion extracellular to periplasm | chenodeoxycholate [extracellular space] <=> chenodeoxycholate [periplasm] | several | - | - | -
calcium(2+) diffusion extracellular to periplasm | calcium(2+) [extracellular space] <=> calcium(2+) [periplasm] | several | 3.6.3.8 | - | -
Calcium transport via proton antiport, irreversible, periplasmatic | calcium(2+) [periplasm] + H+ [cytosol] => calcium(2+) [cytosol] + H+ [periplasm] | several | - | - | -
Cob(I)alamin diffusion extracellular to periplasm | Cob(I)alamin [extracellular space] <=> Cob(I)alamin [periplasm] | several | - | - | -
Cob(1)alamin transport via ABC system, periplasmatic | ATP [cytosol] + Cob(I)alamin [periplasm] + H2O [cytosol] => ADP [cytosol] + Cob(I)alamin [cytosol] + H+ [cytosol] + phosphate [cytosol] | several | 3.6.3.33 | - | -
Cob(II)alamin diffusion extracellular to periplasm | Cob(II)alamin [extracellular space] <=> Cob(II)alamin [periplasm] | several | - | - | -
Cob(II)alamin transport via ABC system, periplasmatic | ATP [cytosol] + Cob(II)alamin [periplasm] + H2O [cytosol] => ADP [cytosol] + Cob(II)alamin [cytosol] + H+ [cytosol] + phosphate [cytosol] | several | - | - | -
L-cysteinylglycine diffusion extracellular to periplasm | L-cysteinylglycine [extracellular space] <=> L-cysteinylglycine [periplasm] | several | - | - | -
L-cysteinylglycine transport via ABC system, periplasmatic | ATP [cytosol] + L-cysteinylglycine [periplasm] + H2O [cytosol] => ADP [cytosol] + L-cysteinylglycine [cytosol] + H+ [cytosol] + phosphate [cytosol] | several | - | - | -
Chloramphenicol diffusion extracellular to periplasm | Chloramphenicol [extracellular space] <=> Chloramphenicol [periplasm] | several | - | - | -
Chloramphenicol transport, reversible, hypothetical reaction, periplasmatic | Chloramphenicol [periplasm] <=> Chloramphenicol [cytosol] | several | - | - | -
Cholate diffusion extracellular to periplasm | Cholate [extracellular space] <=> Cholate [periplasm] | several | - | - | -
Choline diffusion extracellular to periplasm | Choline [extracellular space] <=> Choline [periplasm] | several | - | - | -
choline transport via proton symport, reversible, periplasmatic | Choline [periplasm] + H+ [periplasm] <=> Choline [cytosol] + H+ [cytosol] | several | - | - | -
Citrate diffusion extracellular to periplasm | Citrate [extracellular space] <=> Citrate [periplasm] | several | - | - | -
iron (III) dicitrate transport via ABC system, periplasmatic | ATP [cytosol] + 2 Citrate [periplasm] + Fe3+ [periplasm] + H2O [cytosol] => ADP [cytosol] + 2 Citrate [cytosol] + Fe3+ [cytosol] + H+ [cytosol] + phosphate [cytosol] | several | - | - | -
Chloride diffusion extracellular to periplasm | Chloride [extracellular space] <=> Chloride [periplasm] | several | - | - | -
Major Facilitator(MFS) TCDB:2.A.1.14.6, periplasmatic | Chloride [periplasm] <=> Chloride [cytosol] | several | - | - | -
carbon dioxide diffusion extracellular to periplasm | CO2 [extracellular space] <=> CO2 [periplasm] | several | - | - | -
CO2 Transporter via Diffusion, periplasmatic | CO2 [periplasm] <=> CO2 [cytosol] | several | - | - | -
Co2+ diffusion extracellular to periplasm | Co2+ [extracellular space] <=> Co2+ [periplasm] | several | - | - | -
cobalt transport in/out via permease (no H+), periplasmatic | Co2+ [cytosol] <=> Co2+ [periplasm] | several | - | - | -
Cu2+ diffusion extracellular to periplasm | Cu2+ [extracellular space] <=> Cu2+ [periplasm] | several | - | - | -
Copper transport via ABC system, periplasmatic | ATP [cytosol] + Cu2+ [periplasm] + H2O [cytosol] => ADP [cytosol] + Cu2+ [cytosol] + H+ [cytosol] + phosphate [cytosol] | several | - | - | -
Copper export via ATPase, periplasmatic | ATP [cytosol] + Cu2+ [cytosol] + H2O [cytosol] => ADP [cytosol] + Cu2+ [periplasm] + H+ [cytosol] + phosphate [cytosol] | several | - | - | -
Clonazepam diffusion extracellular to periplasm | Clonazepam [extracellular space] <=> Clonazepam [periplasm] | several | - | - | -
Clonazepam transport, reversible, hypothetical reaction, periplasmatic | Clonazepam [periplasm] <=> Clonazepam [cytosol] | several | - | - | -
deoxycholic acid diffusion extracellular to periplasm | deoxycholic acid [extracellular space] <=> deoxycholic acid [periplasm] | several | - | - | -
Gemcitabine diffusion extracellular to periplasm | Gemcitabine [extracellular space] <=> Gemcitabine [periplasm] | several | - | - | -
Cytidine Deaminase (Gemcitabine), periplasmatic | Gemcitabine + H2O + H+ => 2,2-Difluorodeoxyuridine + Ammonium | periplasm | - | - | -
2,2-Difluorodeoxyuridine diffusion extracellular to periplasm | 2,2-Difluorodeoxyuridine [extracellular space] <=> 2,2-Difluorodeoxyuridine [periplasm] | several | - | - | -
glycochenodeoxycholate diffusion extracellular to periplasm | glycochenodeoxycholate [extracellular space] <=> glycochenodeoxycholate [periplasm] | several | - | - | -
ethanol diffusion extracellular to periplasm | Ethanol [extracellular space] <=> Ethanol [periplasm] | several | - | - | -
ethanol reversible transport via proton symport, periplasmatic | Ethanol [periplasm] + H+ [periplasm] <=> Ethanol [cytosol] + H+ [cytosol] | several | - | - | -
5-Fluorocytosine diffusion extracellular to periplasm | 5-Fluorocytosine [extracellular space] <=> 5-Fluorocytosine [periplasm] | several | - | - | -
5-fluorocytosine transport via Faciliated Diffusion, periplasmatic | 5-Fluorocytosine [periplasm] <=> 5-Fluorocytosine [cytosol] | several | - | - | -
Fe3+ diffusion extracellular to periplasm | Fe3+ [extracellular space] <=> Fe3+ [periplasm] | several | - | - | -
iron (III) transport via ABC system, periplasmatic | ATP [cytosol] + Fe3+ [periplasm] + H2O [cytosol] => ADP [cytosol] + Fe3+ [cytosol] + H+ [cytosol] + phosphate [cytosol] | several | 3.6.3.30 | - | -
Folate diffusion extracellular to periplasm | Folate [extracellular space] <=> Folate [periplasm] | several | - | - | -
FOLt, periplasmatic | Folate [periplasm] + H+ [periplasm] <=> Folate [cytosol] + H+ [cytosol] | several | - | - | -
Formate diffusion extracellular to periplasm | Formate [extracellular space] <=> Formate [periplasm] | several | - | - | -
formate transport in via proton symport, periplasmatic | Formate [periplasm] + H+ [periplasm] <=> Formate [cytosol] + H+ [cytosol] | several | - | - | -
D-Fructose diffusion extracellular to periplasm | D-Fructose [extracellular space] <=> D-Fructose [periplasm] | several | - | - | -
D-fructose transport via PEP:Pyr PTS, periplasmatic | D-Fructose [periplasm] + Phosphoenolpyruvate [cytosol] => D-Fructose 1-phosphate [cytosol] + Pyruvate [cytosol] | several | - | - | -
Fumarate diffusion extracellular to periplasm | Fumarate [extracellular space] <=> Fumarate [periplasm] | several | - | - | -
fumarate reversible transport via symport, periplasmatic | Fumarate [periplasm] + H+ [periplasm] <=> Fumarate [cytosol] + H+ [cytosol] | several | - | - | -
galactitol diffusion extracellular to periplasm | galactitol [extracellular space] <=> galactitol [periplasm] | several | - | - | -
Galactitol transport via PEP:Pyr PTS, periplasmatic | galactitol [periplasm] + Phosphoenolpyruvate [cytosol] => Galactitol 1-phosphate [cytosol] + Pyruvate [cytosol] | several | - | - | -
D-Galactose diffusion extracellular to periplasm | D-Galactose [extracellular space] <=> D-Galactose [periplasm] | several | - | - | -
D-galactose transport via ABC system, periplasmatic | ATP [cytosol] + D-Galactose [periplasm] + H2O [cytosol] => ADP [cytosol] + D-Galactose [cytosol] + H+ [cytosol] + phosphate [cytosol] | several | 3.6.3.17 | - | -
Galactose Transport (Uniport), periplasmatic | D-Galactose [periplasm] <=> D-Galactose [cytosol] | several | - | - | -
D-Glucosamine diffusion extracellular to periplasm | D-Glucosamine [extracellular space] <=> D-Glucosamine [periplasm] | several | - | - | -
D-glucosamine transport via PEP:Pyr PTS, periplasmatic | D-Glucosamine [periplasm] + Phosphoenolpyruvate [cytosol] => D-Glucosamine 6-phosphate [cytosol] + Pyruvate [cytosol] | several | - | - | -
Glycocholate diffusion extracellular to periplasm | glycocholate [extracellular space] <=> glycocholate [periplasm] | several | - | - | -
D-glucose diffusion extracellular to periplasm | D-glucose [extracellular space] <=> D-glucose [periplasm] | several | - | - | -
D-glucose transport via ABC system, periplasmatic | ATP [cytosol] + D-glucose [periplasm] + H2O [cytosol] => ADP [cytosol] + D-glucose [cytosol] + H+ [cytosol] + phosphate [cytosol] | several | 3.6.3.17 | - | -
D-glucose transport via PEP:Pyr PTS, periplasmatic | D-glucose [periplasm] + Phosphoenolpyruvate [cytosol] => D-Glucose 6-phosphate [cytosol] + Pyruvate [cytosol] | several | - | - | -
L-glutamate diffusion extracellular to periplasm | L-glutamate [extracellular space] <=> L-glutamate [periplasm] | several | - | - | -
Na+/glutamate symport (reversible), periplasmatic | L-glutamate [periplasm] + Sodium [periplasm] <=> L-glutamate [cytosol] + Sodium [cytosol] | several | - | - | -
Glycyl-L-asparagine diffusion extracellular to periplasm | Glycyl-L-asparagine [extracellular space] <=> Glycyl-L-asparagine [periplasm] | several | - | - | -
Glycyl-L-asparagine transport via ABC system, periplasmatic | ATP [cytosol] + Glycyl-L-asparagine [periplasm] + H2O [cytosol] => ADP [cytosol] + Glycyl-L-asparagine [cytosol] + H+ [cytosol] + phosphate [cytosol] | several | - | - | -
Glycyl-L-aspartate diffusion extracellular to periplasm | Glycyl-L-aspartate [extracellular space] <=> Glycyl-L-aspartate [periplasm] | several | - | - | -
Glycyl-L-aspartate transport via ABC system, periplasmatic | ATP [cytosol] + Glycyl-L-aspartate [periplasm] + H2O [cytosol] => ADP [cytosol] + Glycyl-L-aspartate [cytosol] + H+ [cytosol] + phosphate [cytosol] | several | - | - | -
glycine betaine diffusion extracellular to periplasm | glycine betaine [extracellular space] <=> glycine betaine [periplasm] | several | - | - | -
Glycine betaine transport via ABC system, periplasmatic | ATP [cytosol] + glycine betaine [periplasm] + H2O [cytosol] => ADP [cytosol] + glycine betaine [cytosol] + H+ [cytosol] + phosphate [cytosol] | several | - | - | -
Glycerol 3-phosphate diffusion extracellular to periplasm | Glycerol 3-phosphate [extracellular space] <=> Glycerol 3-phosphate [periplasm] | several | - | - | -
glycerol-3-phosphate transport in via proton symport irreversible, periplasmatic | Glycerol 3-phosphate [periplasm] + H+ [periplasm] => Glycerol 3-phosphate [cytosol] + H+ [cytosol] | several | - | - | -
Gly-Cys diffusion extracellular to periplasm | Gly-Cys [extracellular space] <=> Gly-Cys [periplasm] | several | - | - | -
Gly-Cys ABC transporter, periplasmatic | ATP [cytosol] + Gly-Cys [periplasm] + H2O [cytosol] => ADP [cytosol] + Gly-Cys [cytosol] + H+ [cytosol] + phosphate [cytosol] | several | - | - | -
Glycerol diffusion extracellular to periplasm | Glycerol [extracellular space] <=> Glycerol [periplasm] | several | - | - | -
Glycerol Transport via Channel, periplasmatic | Glycerol [cytosol] <=> Glycerol [periplasm] | several | - | - | -
Glycyl-L-glutamine diffusion extracellular to periplasm | Glycyl-L-glutamine [extracellular space] <=> Glycyl-L-glutamine [periplasm] | several | - | - | -
Glycyl-L-glutamine transport via ABC system, periplasmatic | ATP [cytosol] + Glycyl-L-glutamine [periplasm] + H2O [cytosol] => ADP [cytosol] + Glycyl-L-glutamine [cytosol] + H+ [cytosol] + phosphate [cytosol] | several | - | - | -
Glycyl-L-glutamate diffusion extracellular to periplasm | Glycyl-L-glutamate [extracellular space] <=> Glycyl-L-glutamate [periplasm] | several | - | - | -
Glycyl-L-glutamate transport via ABC system, periplasmatic | ATP [cytosol] + Glycyl-L-glutamate [periplasm] + H2O [cytosol] => ADP [cytosol] + Glycyl-L-glutamate [cytosol] + H+ [cytosol] + phosphate [cytosol] | several | - | - | -
Glycylleucine diffusion extracellular to periplasm | Glycylleucine [extracellular space] <=> Glycylleucine [periplasm] | several | - | - | -
Transport of Glycylleucine by the Apical Pept1 Amino Acid Transporters, periplasmatic | Glycylleucine [periplasm] + H+ [periplasm] => Glycylleucine [cytosol] + H+ [cytosol] | several | - | - | -
Glycyl-L-methionine diffusion extracellular to periplasm | Glycyl-L-methionine [extracellular space] <=> Glycyl-L-methionine [periplasm] | several | - | - | -
Glycyl-L-methionine transport via ABC system, periplasmatic | ATP [cytosol] + Glycyl-L-methionine [periplasm] + H2O [cytosol] => ADP [cytosol] + Glycyl-L-methionine [cytosol] + H+ [cytosol] + phosphate [cytosol] | several | - | - | -
Glycylphenylalanine diffusion extracellular to periplasm | Glycylphenylalanine [extracellular space] <=> Glycylphenylalanine [periplasm] | several | - | - | -
Glycyl-L-phenylalanine transport via ABC system, periplasmatic | ATP [cytosol] + Glycylphenylalanine [periplasm] + H2O [cytosol] => ADP [cytosol] + Glycylphenylalanine [cytosol] + H+ [cytosol] + phosphate [cytosol] | several | - | - | -
Glycylproline diffusion extracellular to periplasm | Glycylproline [extracellular space] <=> Glycylproline [periplasm] | several | - | - | -
Glycyl-L-proline transport via ABC system, periplasmatic | ATP [cytosol] + Glycylproline [periplasm] + H2O [cytosol] => ADP [cytosol] + Glycylproline [cytosol] + H+ [cytosol] + phosphate [cytosol] | several | - | - | -
Glycyl-L-tyrosine diffusion extracellular to periplasm | Glycyl-L-tyrosine [extracellular space] <=> Glycyl-L-tyrosine [periplasm] | several | - | - | -

Subsystem: Transport, periplasmatic